Exchange and demand reactions in an organism or community that the file does not name
Subsystem of SRR9274781.asm1 (Gibbons-Lab/2021_microbiome_course_data), a genome-scale metabolic model of an organism or community that the file does not name. It holds 249 reactions.

Boundary reactions, cytosol, leaves the system: P-Cresol; 4-Hydroxy-benzyl alcohol; S-Adenosyl-4-methylthio-2-oxobutanoate; Siroheme.

Boundary reactions, extracellular space, both ways: 1,5-Diaminopentane; 2,5-diketo-D-gluconate; 2-Aminoethylphosphonate; 2-Dehydro-D-gluconate; N 2 methyl 3 5 dinitrophenyl 4 methyl 3 5 dinitroaniline; 2 methylpropanoic acid; 2-Phosphoglycolate; N N bis 3 5 dinitrotolyl amine; 3 AMP; 3 CMP; 3-Methylbutanoic acid; 3 methylbutanoic acid; 3 UMP; 4-Aminobutanoate; 4-Amino-5-hydroxymethyl-2-methylpyrimidine; 4-Hydroxybenzaldehyde; 4-Hydroxybenzoate; Trans 4 Hydroxy L proline; 4 Oxopentanoate; 5-Dehydro-D-gluconate; 5'-deoxyribose; L-alanine-D-glutamate-meso-2,6-diaminoheptanedioate; L-alanine-L-glutamate; Alpha L Arabinan; L-Cysteate; 3 hydroxyheptanoic acid; 3 Hydroxy 7 phenylheptanoic acid; 3 Hydroxy 6 phenylhexanoic acid; 3 Hydroxy 8 phenyloctanoic acid; 3 Hydroxy 5 phenylpentanoic acic; 3 Hydroxypentanoic acid; Acetate; Acetaldehyde; N-Acetyl-D-glucosamine; R Acetoin; Acetamide; Adenine; D-Alanine; L-Alanine; D-Alanyl-D-alanine; Alginate 5 units of D mannuronate completelly acetylated; N-Acetyl-D-glucosamine(anhydrous)N-Acetylmuramic acid; L-Arabinose; Alpha-L-Arabinan (3 subunits); L-Arginine; L-Asparagine; Arsenate; L-Aspartate; Biotin; Butyrate (n-C4:0); Benzoate; Calcium; L-Carnosine; Cellobiose; Choline; Choline sulfate; Citrate; Chloride; Carboxymycobactin T (R=8 carbon, final carbon is carboxyl group); CO2; Carbon monoxide; Co2+; L-Carnitine; Cytosine; Copper; L-Cysteine; 2,3-dihydroxybenzoate; Deoxyadenosine; Decanoate (n-C10:0); Deoxycytidine; Deoxyguanosine; 4,5-dihydroxy-2,3-pentanedione; Deoxyinosine; Deoxyribose; Deoxyuridine; 1-deoxy-D-xylulose; Enterochelin; Ethanolamine; Ethanol; Formaldehyde; Fe2+; Iron (Fe3+); Fe(III)dicitrate; 2-3-dihydroxybenzoylserine trimer-Fe-III; Ferrypyoverdine P putida KT2440 specific; Fe-enterobactin; Folate; Formate; D-Fructose; L-Fucose; Fumarate; Sn-Glycero-3-phosphocholine; Sn-Glycero-3-phosphoethanolamine; Glycerophosphoglycerol; Glycerophosphoserine; Beta D-Galactose; D-Galactose; D Galactarate; Galactomannan(n=4 repeat units mannose, alpha-1,4 man); Galactomannan(n=6 repeat units mannose, alpha-1,4 man); Galactitol; D-Galacturonate; Glycolaldehyde; D-Glucose; Glucomannan (n=4 repeat units, glc beta-1,4 man); Glucomannan (n=6 repeat units, glc beta-1,4 man); D-Glucarate; D-Glucuronate; L-Glutamine; L-Glutamate; Beta-1,3/1,4-glucan (Barley, n=4, Glc beta1->3,4 Glc); Beta-1,3/1,4-glucan (Barley, n=6, Glc beta1->3,4 Glc); Glycine; Glycine betaine; Glycerol 3-phosphate; Glycerol; Glycolate; Guanosine; Oxidized glutathione; Reduced glutathione; Guanine; Hydrogen; Hydrogen peroxide; H2O; Hydrogen sulfide; H+; Hydroxylamine; Hexanesulfonate; L-Histidine; Heptanoate; Hexanoate (n-C6:0); Hypoxanthine; Isobutanol; L-Isoleucine; Indole 3 acetate; Indole; Myo-Inositol; Inosine; Iron bound extracellular staphyloferrin A; Iron bound extracellular staphyloferrin B; Potassium; D-Lactate; L-Lactate; Lactose; L-Leucine; Laminaribiose; L-Lysine; L-Lyxose; M-Xylene; D-Malate.

Boundary reactions, extracellular space, both ways: L-Malate; Maltose; Maltoheptaose; D-Mannose; Mannotetraose; Melibiose; Methanol; D-Methionine; L-Methionine; 1-O-methyl-Beta-D-glucuronate; L methionine R oxide; L Methionine S oxide; Magnesium; Manganese; Molybdate; Methanesulfonate; Nitrogen; Nicotinamide; Ammonium; Nitrite; Nitrate; Nitric oxide; O2; Octanoate (n-C8:0); Ornithine; Oxalate; P-methyltoluene; Phenylethyl alcohol; Phenethylamine; L-Phenylalanine; 7 Phenylheptanoic acid; 6 Phenylhexanoic acid; Protoheme; 8 Phenyloctanoic acid; 5 phenylvaleric acid; Phosphate; Pimelate; Propionate (n-C3:0); Propanoyl phosphate; Diphosphate; 1-Propanol; L-Proline; L-Prolinylglycine; Pentanoate; Putrescine; Pyoverdine P putida specific; Pyruvate; Raffinose; D-Ribose; Riboflavin C17H20N4O6; L-Rhamnose; Sulfur; Salicylate; Salmochelin-S4; Salmochelin-S4-Fe-III; D-Sorbitol; Selenate; D-Serine; L-Serine; Siroheme; Selenite; Sulfite; Sulfate; Spermidine; Staphyloferrin A; Staphyloferrin B; Succinate; Sucrose; D-tartrate; Taurine; Thiamin; L-Threonine; Thymine; Thymidine; 2 4 6 Trinitrotoluene; Toluene; Trehalose; L-Tryptophan; Thiosulfate; L-Tyrosine; Undecaprenyl diphosphate; Undecaprenyl phosphate; Uracil; Urate; Urea; Uridine; L-Valine; Xanthine; Xanthosine; Xylotriose; D-Xylose; Xylan (4 backbone units, 1 glcur side chain); Xylan (8 backbone units, 2 glcur side chain); Xylobiose; Zinc.